EMBL GEMs Trueperella pyogenes TP6375: Methionine Metabolism
Organism: Trueperella pyogenes TP6375
16 reactions and 11 genes.
The model file names no subsystems; reactions are grouped by the subsystem or pathway that their identifiers have in BiGG, VMH, KEGG or MetaCyc, so a group may be only a fragment of its pathway.

1. Homoserine O trans acetylase, EC 2.3.1.31
   Acetyl-CoA + L-Homoserine <=> Coenzyme A + O Acetyl L homoserine  (cytosol)
   Genes: WP_025296990.1

2. O acetylhomoserine  thiol  lyase, EC 2.5.1.49
   Hydrogen sulfide + O Acetyl L homoserine => Acetate + H+ + L-Homocysteine  (cytosol)
   Genes: WP_025296420.1

3. Cystathionine beta synthase, EC 4.2.1.22
   L-Homocysteine + L-Serine => L-Cystathionine + H2O  (cytosol)

4. Cystathionine g lyase, EC 4.4.1.1
   L-Cystathionine + H2O => 2-Oxobutanoate + L-Cysteine + Ammonium  (cytosol)

5. Cystathionine b-lyase, EC 4.4.1.8
   L-Cystathionine + H2O => L-Homocysteine + Ammonium + Pyruvate  (cytosol)
   Genes: WP_025296921.1 or WP_038567193.1

6. Homocysteine S-methyltransferase, EC 2.1.1.10
   S-Adenosyl-L-methionine + L-Homocysteine => S-Adenosyl-L-homocysteine + H+ + L-Methionine  (cytosol)

7. S-adenosylhomocysteine nucleosidase, EC 3.2.2.9
   S-Adenosyl-L-homocysteine + H2O => Adenine + S-Ribosyl-L-homocysteine  (cytosol)
   Genes: WP_080312313.1

8. S-ribosylhomocysteine cleavage enzyme, EC 4.4.1.21
   S-Ribosyl-L-homocysteine => 4,5-dihydroxy-2,3-pentanedione + L-Homocysteine  (cytosol)
   Genes: WP_038567382.1

9. 4,5-dihydroxy-2,3-pentanedione cyclization (spontaneous)
   4,5-dihydroxy-2,3-pentanedione => (2R,4S)-2-methyl-2,4-dihydroxydihydrofuran-3-one  (cytosol)
   Genes: none (spontaneous)

10. (2R,4S)-2-methyl-2,3,3,4-tetrahydroxytetrahydrofuran synthesis (spontaneous)
   H2O + (2R,4S)-2-methyl-2,4-dihydroxydihydrofuran-3-one => (2R,4S)-2-methyl-2,3,3,4-tetrahydroxytetrahydrofuran  (cytosol)
   Genes: none (spontaneous)

11. METS, EC 2.1.1.13
   5-Methyltetrahydrofolate + L-Homocysteine => L-Methionine + 5,6,7,8-Tetrahydrofolate  (cytosol)

12. Methionine adenosyltransferase, EC 2.5.1.6
   ATP + H2O + L-Methionine => S-Adenosyl-L-methionine + Phosphate + Diphosphate  (cytosol)
   Genes: WP_025295682.1 or WP_025296059.1

13. Methionine oxidation (spontaneous)
   Hydrogen peroxide + L-Methionine => H2O + L-Methionine Sulfoxide  (cytosol)
   Genes: none (spontaneous)

14. L-methionine-S-oxide reductase, EC 1.8.4.14
   L-Methionine Sulfoxide + Reduced thioredoxin => H2O + L-Methionine + Oxidized thioredoxin  (cytosol)
   Genes: WP_024963824.1 and WP_025296088.1

15. Methionine oxidation 2 (spontaneous)
   Hydrogen peroxide + L-Methionine => H2O + L-methionine-R-sulfoxide  (cytosol)
   Genes: none (spontaneous)

16. L-methionine-R-sulfoxide reductase, EC 1.8.4.14
   L-methionine-R-sulfoxide + Reduced thioredoxin => H2O + L-Methionine + Oxidized thioredoxin  (cytosol)
   Genes: WP_025296871.1

Genes: WP_080312313.1, WP_025296420.1, WP_025296921.1, WP_038567193.1, WP_025296990.1, WP_025295682.1, WP_025296059.1, WP_024963824.1, WP_025296088.1, WP_025296871.1, WP_038567382.1